Sterol Biosynthesis in an organism or community that the file does not name
Subsystem of SRR9274829.asm1 (Gibbons-Lab/2021_microbiome_course_data), a genome-scale metabolic model of an organism or community that the file does not name. It holds 4 reactions and 1 gene.
The model file names no subsystems; reactions are grouped by the subsystem or pathway that their identifiers have in BiGG, VMH, KEGG or MetaCyc, so a group may be only a fragment of its pathway.

reaction | equation | compartment | EC | gene rule | PMID
HMGCOAR: Hydroxymethylglutaryl CoA reductase | CoA + R Mevalonate + 2 NADP+ ⇌ 2 H+ + Hydroxymethylglutaryl CoA + 2 NADPH | cytosol | 1.1.1.34 | - | -
MEVK1: Mevalonate kinase  atp | ATP + R Mevalonate → R 5 Phosphomevalonate + ADP + H+ | cytosol | 2.7.1.36 | k141_16_11 | -
PMEVK: Phosphomevalonate kinase | R 5 Phosphomevalonate + ATP → R 5 Diphosphomevalonate + ADP | cytosol | 2.7.4.2 | - | -
DPMVD: Diphosphomevalonate decarboxylase | R 5 Diphosphomevalonate + ATP → ADP + CO2 + Isopentenyl diphosphate + Phosphate | cytosol | 4.1.1.33 | - | -